Cardiolipin Biosynthesis CL(15:1(9Z)/15:1(9Z)/18:1(11Z)/24:1(9Z)) (PW012295)

Organism: Saccharomyces cerevisiae S288C
Source: YMDB

Reactions of these enzymes among the pathway's metabolites
1. PA(15:1(9Z)/15:1(9Z)) + Hydrogen Ion + Cytidine triphosphate => Pyrophosphate + CDP-DG(15:1(9Z)/15:1(9Z)); enzyme: Phosphatidate cytidylyltransferase (CDS1), Phosphatidate cytidylyltransferase, mitochondrial (TAM41)
2. CDP-DG(15:1(9Z)/15:1(9Z)) + Glycerol 3-phosphate => PGP(15:1(9Z)/15:1(9Z)) + Hydrogen Ion + Cytidine monophosphate; enzyme: CDP-diacylglycerol--glycerol-3-phosphate 3-phosphatidyltransferase (PGS1)
3. PGP(15:1(9Z)/15:1(9Z)) + Water => Phosphate + PG(15:1(9Z)/15:1(9Z)); enzyme: Phosphatidylglycerophosphatase GEP4, mitochondrial (GEP4)
4. PG(15:1(9Z)/15:1(9Z)) + CDP-DG(18:1(11Z)/24:1(9Z)) => Cytidine monophosphate + Hydrogen Ion + CL(15:1(9Z)/15:1(9Z)/18:1(11Z)/24:1(9Z)); enzyme: Cardiolipin synthase (CRD1)
5. CL(15:1(9Z)/15:1(9Z)/18:1(11Z)/24:1(9Z)) => 1-MLCL(0:0/16:0/16:0/16:0); enzyme: Cld1p (N1P9W4)
6. 2-MLCL(16:0/16:0/16:0/0:0) => CL(15:1(9Z)/15:1(9Z)/18:1(11Z)/24:1(9Z)); enzyme: Taz1p (N1NWI7)

Proteins
Probable 1-acyl-sn-glycerol-3-phosphate acyltransferase (SLC1, YDL052C, P33333); Glycerol-3-phosphate O-acyltransferase 1 (GPT1, YBL011W, P32784); Glycerol-3-phosphate O-acyltransferase 2 (GPT2, YKR067W, P36148); Lysophospholipid acyltransferase (ALE1, YOR175C, Q08548); CDP-diacylglycerol--glycerol-3-phosphate 3-phosphatidyltransferase (PGS1, YCL004W, P25578); Phosphatidate cytidylyltransferase (CDS1, YBR029C, P38221); Cardiolipin synthase (CRD1, YDL142C, Q07560); Lipase 5 (TGL5, YOR081C, Q12043); Lipase 4 (TGL4, YKR089C, P36165); Phosphatidylglycerophosphatase GEP4, mitochondrial (GEP4, YHR100C, P38812); Taz1p (N1NWI7); Cld1p (N1P9W4); Mitochondrial distribution and morphology protein 35 (MDM35, YKL053C-A, O60200); Mitochondrial distribution and morphology protein 10 (MDM10, YAL010C, P18409); Maintenance of mitochondrial morphology protein 1 (MMM1, YLL006W, P41800); Mitochondrial distribution and morphology protein 34 (MDM34, YGL219C, P53083); Phosphatidate cytidylyltransferase, mitochondrial (TAM41, YGR046W, P53230); Protein UPS1, mitochondrial (UPS1, YLR193C, Q05776); Lysophosphatidic acid:oleoyl-CoA acyltransferase 1 (LOA1, YPR139C, Q06508); Mitochondrial distribution and morphology protein 12 (MDM12, YOL009C, Q92328)

Metabolites
Coenzyme A; Glycerol 3-phosphate; Pyrophosphate; LPA(16:0/0:0); Cytidine triphosphate; Palmityl-CoA; Dihydroxyacetone phosphate; Cytidine monophosphate; NADPH; NADP; hexadec-2-enoyl-CoA; palmitoyl-CoA; hydron; water; phosphate; PA(16:0/16:1(9Z)); CL(15:1(9Z)/15:1(9Z)/18:1(11Z)/24:1(9Z)); 1-MLCL(0:0/16:0/16:0/16:0); 2-MLCL(16:0/16:0/16:0/0:0); CDP-DG(15:1(9Z)/15:1(9Z)); CDP-DG(18:1(11Z)/24:1(9Z)); PA(15:1(9Z)/15:1(9Z)); PGP(15:1(9Z)/15:1(9Z)); PG(15:1(9Z)/15:1(9Z)); Glycerone phosphate